Results_151006_Anaerobic_0.25_iMM904_NADcorrected_1127_FTHFLm_Rintala_Anaerobic (tlawrence3/Tasmanian-Devil): Cofactor and Prosthetic Group Biosynthesis
Organism: Saccharomyces cerevisiae S288C
11 reactions.
The model file names no subsystems; reactions are grouped by the subsystem or pathway that their identifiers have in BiGG, VMH, KEGG or MetaCyc, so a group may be only a fragment of its pathway.

1. Chorismate pyruvate lyase, EC 4.1.3.40
   chorismate → 4_Hydroxybenzoate + Pyruvate  (cytosol)

2. Dihydrofolate synthase, EC 6.3.2.12, 6.3.2.17
   ATP + Dihydropteroate + L_Glutamate → ADP + 7 8 Dihydrofolate + H + Phosphate  (cytosol)

3. Dihydroneopterin triphosphate pyrophosphatase, EC 3.6.1.67
   2 Amino 4 hydroxy 6 erythro 1 2 3 trihydroxypropyl dihydropteridine triphosphate + H2O → Dihydroneopterin_monophosphate + H + Diphosphate  (cytosol)

4. NADP phosphatase, EC 3.1.3.-, 3.1.3.1, 3.1.3.2
   H2O + Nicotinamide adenine dinucleotide phosphate → Nicotinamide adenine dinucleotide + Phosphate  (cytosol)

5. Pyrimidine phosphatase, EC 3.1.3.-, 3.1.3.104
   5 Amino 6 5 phosphoribitylamino uracil + H2O → 4 1 D Ribitylamino 5 aminouracil + Phosphate  (cytosol)

6. Phosphopantothenate-cysteine ligase, EC 6.3.2.5
   D 4 Phosphopantothenate + CTP + L_Cysteine → N R 4 Phosphopantothenoyl L cysteine + CMP + H + Diphosphate  (cytosol)

7. Phosphopantothenoylcysteine decarboxylase, EC 4.1.1.36
   N R 4 Phosphopantothenoyl L cysteine + H → CO2 + Pantetheine 4 phosphate  (cytosol)

8. Pantetheine-phosphate adenylyltransferase, EC 2.7.7.3
   ATP + H + Pantetheine 4 phosphate → Dephospho_CoA + Diphosphate  (cytosol)

9. Dephospho-CoA kinase, EC 2.7.1.24
   ATP + Dephospho_CoA → ADP + Coenzyme_A + H  (cytosol)

10. Hypothetical enyme, EC 3.1.3.74
   H2O + Pyridoxamine 5 phosphate → Phosphate + Pyridoxamine  (cytosol)

11. Pyridoxamine kinase, EC 2.7.1.35
   ATP + Pyridoxamine → ADP + H + Pyridoxamine 5 phosphate  (cytosol)